2-Acyl-sn-glycero-3-phosphoglycerol (N-C18:1) metabolism (SMP0678959)

Organism: Bacteroides fragilis
Category: Metabolite Pathway / Metabolic
Propagated by homology from SMP0653543

Description
The metabolism of 1-Acyl-sn-glycero-3-phosphoethanolamine compounds represents a tightly coordinated sequence of biosynthetic and degradative processes that connect lipid metabolism with central carbon pathways such as glycolysis. The pathway typically begins with the formation of glycerol 3-phosphate, generated through the NADPH-dependent reduction of dihydroxyacetone phosphate (DHAP) by glycerol-3-phosphate dehydrogenase, linking the lipid pathway to glycolytic intermediates. This glycerol 3-phosphate then serves as a foundational scaffold for phospholipid biosynthesis. In the first acylation step, glycerol-3-phosphate acyltransferase transfers an acyl group from a corresponding acyl-CoA (such as lauroyl-, myristoyl-, or palmitoyl-CoA) to the sn-1 position, producing a lysophosphatidic acid (LysoPA) species. A second acyl chain, typically unsaturated, is added at the sn-2 position by 1-acylglycerol-3-phosphate O-acyltransferase, forming a fully acylated phosphatidic acid (PA). This PA is then activated by CDP-diglyceride synthetase using cytidine triphosphate (CTP) to yield CDP-diacylglycerol (CDP-DG), a key intermediate in the biosynthesis of phospholipids. Through the action of phosphatidylserine synthase, L-serine is incorporated to form phosphatidylserine (PS), which is subsequently decarboxylated by phosphatidylserine decarboxylase to produce phosphatidylethanolamine (PE). This PE can then undergo N-acylation of its ethanolamine headgroup, catalyzed by phospholipase A1, which transfers an additional acyl group (often saturated) from an acyl-CoA to form 1-Acyl-sn-glycero-3-phosphoethanolamine (N-acyl-PE). At this point, the N-acyl-PE molecule may function as a membrane-associated signaling or structural lipid. However, it can also be routed back into central metabolism. Glycerophosphoryl diester phosphodiesterase hydrolyzes the compound to yield 1-acyl-sn-glycerol 3-phosphate, ethanolamine, and a proton. The liberated ethanolamine is further catabolized by ethanolamine ammonia-lyase, which converts it into acetaldehyde and ammonia. Acetaldehyde is then oxidized by acetaldehyde dehydrogenase in the presence of NAD⁺ and Coenzyme A to form acetyl-CoA, a core metabolic intermediate that feeds directly into the TCA cycle or glycolysis via the acetyl-CoA.